2751.0 (lanl/friendlyNets): D-Glutamine and D-glutamate metabolism
Organism: Carnobacterium maltaromaticum
3 reactions and 3 genes.
The model file names no subsystems; reactions are grouped by the subsystem or pathway that their identifiers have in BiGG, VMH, KEGG or MetaCyc, so a group may be only a fragment of its pathway.

1. UDP-N-acetylmuramate:L-alanine ligase (ADP-forming) (rxn02286_c0), EC 6.3.2.8
   UDP-MurNAc + ATP + L-Alanine → UDP-N-acetylmuramoyl-L-alanine + ADP + Phosphate + H+  (cytosol)
   Genes: WP_157455086.1

2. UDP-N-acetylmuramoyl-L-alanine:D-glutamate ligase(ADP-forming) (rxn02008_c0), EC 6.3.2.9
   ATP + D-Glutamate + UDP-N-acetylmuramoyl-L-alanine → ADP + Phosphate + H+ + UDP-N-acetylmuramoyl-L-alanyl-D-glutamate  (cytosol)
   Genes: WP_157455106.1

3. glutamate racemase (rxn00193_c0), EC 5.1.1.3
   L-Glutamate ⇌ D-Glutamate  (cytosol)
   Genes: racE